One subsystem of BT (cumbof/muODE), a genome-scale metabolic model of an organism or community that the file does not name: 7 reactions and 4 genes.

- 2-Oxoglutarate + L-Aspartate <-> L-Glutamate + Oxaloacetate in the cytosol. L-Aspartate:2-oxoglutarate aminotransferase (EC 2.6.1.1, 2.6.1.57, 2.6.1.27), encoded by CP092641_1_1259 or CP092641_1_1607 or CP092641_1_274 or CP092641_1_3452. KEGG R00355; MetaNetX MNXR96079.
- 2-Oxoglutarate + L-Phenylalanine <-> L-Glutamate + Phenylpyruvate in the cytosol. L-Phenylalanine:2-oxoglutarate aminotransferase (EC 2.6.1.1, 2.6.1.57, 2.6.1.27), encoded by CP092641_1_1259 or CP092641_1_1607 or CP092641_1_274 or CP092641_1_3452. MetaNetX MNXR102631.
- 2-Oxoglutarate + L-Tyrosine <-> L-Glutamate + p-hydroxyphenylpyruvate in the cytosol. L-Tyrosine:2-oxoglutarate aminotransferase (EC 2.6.1.1, 2.6.1.57, 2.6.1.27), encoded by CP092641_1_1259 or CP092641_1_1607 or CP092641_1_274 or CP092641_1_3452. KEGG R00734; MetaNetX MNXR105000.
- 2-Oxoglutarate + L-Cysteine <-> L-Glutamate + Mercaptopyruvate in the cytosol. L-Cysteine:2-oxoglutarate aminotransferase (EC 2.6.1.1, 2.6.1.57, 2.6.1.27), encoded by CP092641_1_1259 or CP092641_1_1607 or CP092641_1_274 or CP092641_1_3452. KEGG R00895, R00896; MetaNetX MNXR96990.
- 2-Oxoglutarate + L-Cysteate <-> L-Glutamate + 3-Sulfopyruvate in the cytosol. L-Cysteate:2-oxoglutarate aminotransferase (EC 2.6.1.1, 2.6.1.57, 2.6.1.27), encoded by CP092641_1_1259 or CP092641_1_1607 or CP092641_1_274 or CP092641_1_3452. KEGG R02433; MetaNetX MNXR95161.
- 2-Oxoglutarate + 3-Sulfinoalanine <-> L-Glutamate + 3-Sulfinopyruvate in the cytosol. 3-Sulfino-L-alanine:2-oxoglutarate aminotransferase (EC 2.6.1.1, 2.6.1.57, 2.6.1.27), encoded by CP092641_1_1259 or CP092641_1_1607 or CP092641_1_274 or CP092641_1_3452. KEGG R02619; MetaNetX MNXR107620.
- 2-Oxoglutarate + (2S,4R)-2-amino-4-hydroxypentanedioate <-> L-Glutamate + (2R)-2-hydroxy-4-oxopentanedioate in the cytosol. L-erythro-4-Hydroxyglutamate:2-oxoglutarate aminotransferase (EC 2.6.1.1, 2.6.1.57, 2.6.1.27), encoded by CP092641_1_1259 or CP092641_1_1607 or CP092641_1_274 or CP092641_1_3452.

Genes: CP092641_1_1259, CP092641_1_1607, CP092641_1_274, CP092641_1_3452

Subsystem: L-aspartate biosynthesis